Lactobacillus ruminis S23 (Tjmoutinho/Lactobacillus): Carbon fixation in photosynthetic organisms
Organism: Ligilactobacillus ruminis S23
4 reactions and 5 genes.
The model file names no subsystems; reactions are grouped by the subsystem or pathway that their identifiers have in BiGG, VMH, KEGG or MetaCyc, so a group may be only a fragment of its pathway.

reaction | equation | compartment | EC | gene rule | PMID
rxn01334_c: Sedoheptulose 1,7-bisphosphate D-glyceraldehyde-3-phosphate-lyase | Sedoheptulose 1,7-bisphosphate ⇌ Glycerone-phosphate + D-Erythrose4-phosphate | cytosol | 4.1.2.-, 4.1.2.13 | 1402207_._4_._peg_._2092 | -
rxn00785_c: D-Fructose 6-phosphate:D-glyceraldehyde-3-phosphate glycolaldehyde transferase | D-fructose-6-phosphate + Glyceraldehyde3-phosphate ⇌ D-Xylulose5-phosphate + D-Erythrose4-phosphate | cytosol | 2.2.1.1 | 1402207_._4_._peg_._1165 | -
rxn01345_c: Sedoheptulose 1,7-bisphosphate 1-phosphohydrolase | H2O + Sedoheptulose 1,7-bisphosphate → Phosphate + Sedoheptulose7-phosphate | cytosol | 3.1.3.11, 3.1.3.37 | 1402207_._4_._peg_._1123 | -
rxn00548_c: D-fructose-6-phosphate D-erythrose-4-phosphate-lyase (adding phosphate; acetyl-phosphate-forming) | Phosphate + D-fructose-6-phosphate → H2O + Acetylphosphate + D-Erythrose4-phosphate | cytosol | 4.1.2.22 | 1402207_._4_._peg_._1725 or 1402207_._4_._peg_._489 | -